EMBL GEMs Lactobacillus kalixensis DSM 16043: Amino acids and related molecules
Organism: Lactobacillus kalixensis DSM 16043
11 reactions and 7 genes.
The model file names no subsystems; reactions are grouped by the subsystem or pathway that their identifiers have in BiGG, VMH, KEGG or MetaCyc, so a group may be only a fragment of its pathway.

1. Tetrahydrodipicolinate acetyltransferase (APATi), EC 2.3.1.-, 2.3.1.89
   Acetyl-CoA + H2O + 2,3,4,5-Tetrahydrodipicolinate → CoA + N Acetyl L 2 amino 6 oxopimelate  (cytosol)
   Genes: WP_057799403.1

2. Acetyl L L diaminopimelate aminotransferase (APTA1i)
   L-Glutamate + N Acetyl L 2 amino 6 oxopimelate → 2-Oxoglutarate + N6 Acetyl LL 2 6 diaminopimelate  (cytosol)
   Genes: WP_057799393.1

3. N6 acetyl LL 2 6 diaminoheptanedioate amidohydrolase (ADPDA)
   H2O + N6 Acetyl LL 2 6 diaminopimelate ⇌ LL-2,6-Diaminoheptanedioate + Acetate  (cytosol)
   Genes: WP_057799401.1

4. Dihydroxy acid dehydratase  2 3 dihydroxy 3 methylpentanoate (DHAD3)
   (R)-2,3-Dihydroxy-3-methylpentanoate → H2O + R 2 Oxo 3 methylpentanoate  (cytosol)

5. Isoleucine dehydrogenase (ILEDHr), EC 1.4.1.20, 1.4.1.9
   H2O + L-Isoleucine + NAD+ ⇌ H+ + NADH + Ammonium + R 2 Oxo 3 methylpentanoate  (cytosol)

6. O succinylhomoserine lyase  methanethiol (SHSL3), EC 4.2.99.9
   O-Succinyl-L-homoserine + Methanethiol → H+ + L-Methionine + Succinate  (cytosol)
   Genes: WP_057799308.1

7. L methionine R oxide  H2O2 (METSR_R2)
   Hydrogen peroxide + L-Methionine → H2O + L methionine R oxide  (cytosol)
   Genes: WP_057797987.1

8. L methionine R oxide reductase  trdrd (METSR_R1)
   Reduced thioredoxin + L methionine R oxide → H2O + L-Methionine + Oxidized thioredoxin  (cytosol)
   Genes: WP_057797987.1

9. L methionine S oxide reductase  H2O2 (METSR_S2)
   Hydrogen peroxide + L-Methionine → H2O + L Methionine S oxide  (cytosol)
   Genes: WP_057798002.1

10. L methionine S oxide reductase  trdrd (METSR_S1), EC 1.8.4.13, 1.8.4.14
   Reduced thioredoxin + L Methionine S oxide → H2O + L-Methionine + Oxidized thioredoxin  (cytosol)
   Genes: WP_057798002.1

11. Tryptophanase  L cysteine (TRPAS1), EC 4.4.1.1, 4.4.1.28, 4.4.1.8
   L-Cysteine + H2O → H+ + Hydrogen sulfide + Ammonium + Pyruvate  (cytosol)
   Genes: WP_057799310.1

Genes: WP_057799401.1, WP_057799403.1, WP_057799393.1, WP_057797987.1, WP_057798002.1, WP_057799308.1, WP_057799310.1